One subsystem of AGORA2 Salmonella enterica subsp enterica serovar Newport str CVM 35199, a genome-scale metabolic model of Salmonella enterica subsp enterica serovar Newport str CVM 35199, version 2.01: 12 reactions and 19 genes.

1. D-Glutamate hydro-lyase (cyclizing)
   D-Glutamate <=> 5-Oxo-D-proline + H2O  (cytosol)
   Genes: SEEN199_RS34575

2. glutamate racemase, EC 5.1.1.3
   D-Glutamate <=> L-glutamate  (cytosol)
   Genes: 789643.3.272.peg

3. L-Alanine Transaminase, EC 2.6.1.2
   2-Oxoglutarate + L-alanine <=> L-glutamate + Pyruvate  (cytosol)
   Genes: 789643.3.1424.peg

4. ATP:L-glutamate 1-phosphotransferase
   ATP + L-glutamate + H+ <=> ADP + L-Glutamyl 1-phosphate  (cytosol)
   Genes: WP_000111274.1 or SEEN199_RS33405

5. Glutamine Synthetase, EC 6.3.1.2
   ATP + L-glutamate + Ammonium => ADP + L-glutamine + H+ + phosphate  (cytosol)
   Genes: 789643.3.136_18.peg

6. glutaminase, EC 1.4.1.13, 1.4.7.1, 3.5.1.2, 3.5.1.38, 4.3.3.6, 6.3.4.2, 6.3.5.2, 6.3.5.4, 6.3.5.5
   L-glutamine + H2O => L-glutamate + Ammonium  (cytosol)
   Genes: 789643.3.3035.peg

7. Glutamate Decarboxylase, EC 4.1.1.15
   L-glutamate + H+ => 4-Aminobutanoate + CO2  (cytosol)
   Genes: WP_001278580.1 or WP_000978690.1

8. 4-aminobutyrate transaminase, EC 2.6.1.19
   4-Aminobutanoate + 2-Oxoglutarate => L-glutamate + Succinic semialdehyde  (cytosol)
   Genes: SEEN199_RS26420

9. L-Glutamate:NADP+ oxidoreductase (transaminating), EC 1.4.1.13
   2 L-glutamate + NADP+ <=> 2-Oxoglutarate + L-glutamine + H+ + NADPH  (cytosol)
   Genes: (SEEN199_RS34520 or SEEN199_RS32100 or SEEN199_RS30225) and SEEN199_RS32105

10. glutamate synthase (NADH2), EC 1.4.1.13
   2-Oxoglutarate + L-glutamine + H+ + NADH => 2 L-glutamate + NAD+  (cytosol)
   Genes: 789643.3.1277_2.peg or 789643.3.1687_2.peg or 789643.3.1688_1.peg

11. 1-pyrroline-5-carboxylate dehydrogenase, EC 1.5.1.12
   1-Pyrroline-5-carboxylate + 2 H2O + NAD+ => L-glutamate + H+ + NADH  (cytosol)
   Genes: SEEN199_RS0123200 or SEEN199_RS34965

12. 1-pyrroline-5-carboxylate dehydrogenase, EC 1.5.1.12
   L-Glutamate 5-semialdehyde + H2O + NAD+ => L-glutamate + 2 H+ + NADH  (cytosol)
   Genes: SEEN199_RS0123200 or SEEN199_RS34965

Genes: SEEN199_RS26420, 789643.3.1424.peg, WP_000111274.1, SEEN199_RS33405, 789643.3.136_18.peg, WP_001278580.1, WP_000978690.1, SEEN199_RS34575, 789643.3.3035.peg, SEEN199_RS34520, SEEN199_RS32100, SEEN199_RS30225, SEEN199_RS32105, 789643.3.272.peg, 789643.3.1277_2.peg, 789643.3.1687_2.peg, 789643.3.1688_1.peg, SEEN199_RS0123200, SEEN199_RS34965

Subsystem: Glutamate metabolism